Path2Models BMID000000142107: Valine, leucine and isoleucine biosynthesis
Organism: Mycobacterium tuberculosis KZN 605
20 reactions and 13 genes.
The model assigns no subsystems; reactions are grouped by the KEGG pathway of their KEGG reaction, so a group may be only a fragment of its pathway. Arrows are two-way because the pipeline did not curate directions.

1. L-threonine ammonia-lyase (2-oxobutanoate-forming) (MNXR5058_i), EC 4.3.1.19
   NH4(+) + 2-oxobutanoate <=> L-threonine zwitterion  (intracellular)
   Genes: TBXG_002400

2. R03898 (MNXR15483_i), EC 4.2.1.35
   H2O + citraconate(2-) <=> D-erythro-3-methylmalate(2-)  (intracellular)
   Genes: TBXG_000972 or TBXG_000973

3. (2R,3S)-3-methylmalate:NAD+ oxidoreductase (MNXR14719_i), EC 1.1.1.85, 1.1.1.n5
   NADH(2-) + CO(2) + 2-oxobutanoate <=> D-erythro-3-methylmalate(2-) + NAD(+)  (intracellular)
   Genes: TBXG_000965

4. 3-Isopropylmalate:NAD+ oxidoreductase (MNXR3132_i), EC 1.1.1.85
   H(+) + NADH(2-) + (2S)-2-isopropyl-3-oxosuccinate(2-) <=> NAD(+) + (2R,3S)-3-isopropylmalate(2-)  (intracellular)
   Genes: TBXG_000965

5. 3-Isopropylmalate hydro-lyase (MNXR3133_i), EC 4.2.1.33
   (2R,3S)-3-isopropylmalate(2-) <=> 2-isopropylmaleate(2-) + H2O  (intracellular)
   Genes: TBXG_000972 or TBXG_000973

6. 2-Isopropylmalate hydro-lyase (MNXR3134_i), EC 4.2.1.33
   (2S)-2-isopropylmalate(2-) <=> 2-isopropylmaleate(2-) + H2O  (intracellular)
   Genes: TBXG_000972 or TBXG_000973

7. L-Valine:NAD+ oxidoreductase(deaminating) (MNXR14818_i), EC 1.4.1.23, 1.4.1.9
   H(+) + NADH(2-) + NH4(+) + 3-methyl-2-oxobutanoate <=> L-valine zwitterion + H2O + NAD(+)  (intracellular)
   Genes: TBXG_000339

8. L-Valine:pyruvate aminotransferase (MNXR5342_i), EC 2.6.1.66
   3-methyl-2-oxobutanoate + L-alanine zwitterion <=> L-valine zwitterion + pyruvate  (intracellular)
   Genes: TBXG_000339

9. pyruvate:2-oxobutanoate acetaldehydetransferase (decarboxylating) (MNXR385_i), EC 2.2.1.6, 4.1.3.18
   H(+) + 2-oxobutanoate + pyruvate <=> (S)-2-hydroxy-2-ethyl-3-oxobutanoate + CO(2)  (intracellular)
   Genes: TBXG_000957 or TBXG_000958 or TBXG_002156 or TBXG_003489 or TBXG_003524

10. (S)-2-Aceto-2-hydroxybutanoate:NADP+ oxidoreductase (isomerizing) (MNXR15893_i), EC 1.1.1.86, 5.4.99.3
   (S)-2-hydroxy-2-ethyl-3-oxobutanoate <=> (R)-3-hydroxy-3-methyl-2-oxopentanoate  (intracellular)
   Genes: TBXG_000959

11. (R)-2,3-Dihydroxy-3-methylpentanoate:NADP+ oxidoreductase (isomerizing) (MNXR15892_i), EC 1.1.1.86
   H(+) + (R)-3-hydroxy-3-methyl-2-oxopentanoate + NADPH <=> (2R,3R)-2,3-dihydroxy-3-methylpentanoate + NADP(+)  (intracellular)
   Genes: TBXG_000959

12. (R)-2,3-Dihydroxy-3-methylpentanoate hydro-lyase (MNXR1536_i), EC 4.2.1.9
   H2O + (S)-3-methyl-2-oxovalerate <=> (2R,3R)-2,3-dihydroxy-3-methylpentanoate  (intracellular)
   Genes: TBXG_000191

13. (R)-2,3-Dihydroxy-3-methylbutanoate:NADP+ oxidoreductase (isomerizing) (MNXR15675_i), EC 1.1.1.86
   H(+) + 3-hydroxy-3-methyl-2-oxobutanoate + NADPH <=> NADP(+) + 2,3-dihydroxy-3-methylbutanoate  (intracellular)
   Genes: TBXG_000959

14. 2,3-Dihydroxy-3-methylbutanoate hydro-lyase (MNXR1535_i), EC 4.2.1.9
   2,3-dihydroxy-3-methylbutanoate <=> H2O + 3-methyl-2-oxobutanoate  (intracellular)
   Genes: TBXG_000191

15. acetyl-CoA:3-methyl-2-oxobutanoate C-acetyltransferase (thioester-hydrolysing, carboxymethyl-forming) (MNXR3135_i), EC 2.3.3.13, 4.1.3.12
   H2O + acetyl-CoA(4-) + 3-methyl-2-oxobutanoate <=> H(+) + CoA + (2S)-2-isopropylmalate(2-)  (intracellular)
   Genes: TBXG_003725

16. L-Valine:2-oxoglutarate aminotransferase (MNXR32586_i), EC 2.6.1.42, 2.6.1.6
   3-methyl-2-oxobutanoate + L-glutamate <=> L-valine zwitterion + 2-oxoglutarate  (intracellular)
   Genes: TBXG_000339

17. pyruvate:pyruvate acetaldehydetransferase (decarboxylating) (MNXR392_i), EC 2.2.1.6, 4.1.3.18
   H(+) + 2 pyruvate <=> CO(2) + 2-acetyllactate  (intracellular)
   Genes: TBXG_000957 or TBXG_000958 or TBXG_002156 or TBXG_003489 or TBXG_003524

18. 2-Acetolactate methylmutase (MNXR6714_i), EC 1.1.1.86, 5.4.99.3
   3-hydroxy-3-methyl-2-oxobutanoate <=> 2-acetyllactate  (intracellular)
   Genes: TBXG_000959

19. R01652 (MNXR3962_i), EC 1.1.1.85
   H(+) + (2S)-2-isopropyl-3-oxosuccinate(2-) <=> CO(2) + 4-methyl-2-oxopentanoate  (intracellular)
   Genes: TBXG_000965

20. (R)-2-Methylmalate hydro-lyase (MNXR7636_i), EC 4.2.1.35
   H2O + citraconate(2-) <=> D-citramalate(2-)  (intracellular)
   Genes: TBXG_000972 or TBXG_000973

Genes: TBXG_002400, TBXG_000972, TBXG_000973, TBXG_000965, TBXG_000959, TBXG_003725, TBXG_000339, TBXG_000191, TBXG_000957, TBXG_000958, TBXG_002156, TBXG_003489, TBXG_003524